1110546.19 (emmamglass/ProbioticsAndWomensHealth): Drug metabolism - other enzymes
Organism: Veillonella tobetsuensis
6 reactions and 6 genes.
The model file names no subsystems; reactions are grouped by the subsystem or pathway that their identifiers have in BiGG, VMH, KEGG or MetaCyc, so a group may be only a fragment of its pathway.
The model names genes by KEGG entries, such as vat:B7L28_02600. These are probably homologs, not this organism's own genes.

- 5'-Deoxy-5-fluorocytidine + H2O + H+ ⇌ Doxifluridine + NH3 in the cytosol. 5'-deoxy-5-fluorocytidine aminohydrolase (EC 3.5.4.5), encoded by vrm:44547418_00425.
- PRPP + 6-Methylmercaptopurine ⇌ 6-Methylthioinosine-5'-monophosphate + PPi + H+ in the cytosol. 6-Methylthiopurine 5'-Monophosphate Ribonucleotide:Diphosphate Phospho-D-Ribosyltransferase (EC 2.4.2.8), encoded by vat:B7L28_02600.
- Mercaptopurine + PRPP ⇌ 6-Thioinosine 5'-monophosphate + PPi + H+ in the cytosol. 6-Thioinosine 5'-Monophosphate:Diphosphate Phospho-D-Ribosyltransferase (EC 2.4.2.8), encoded by vat:B7L28_02600.
- H2O + NAD + 6-Thioinosine 5'-monophosphate ⇌ 6-Thioxanthine 5'-monophosphate + NADH + H+ in the cytosol. 6-thioinosine 5'-monophosphate:NAD+ oxidoreductase (EC 1.1.1.205), encoded by cnr:EB819_00155 or pya:PYCH_13820 or vat:B7L28_05165.
- H2O + ATP + L-Glutamine + 6-Thioxanthine 5'-monophosphate ⇌ 6-Thioguanosine monophosphate + PPi + AMP + L-Glutamate + 3 H+ in the cytosol. 6-Thioxanthine 5'-Monophosphate:L-Glutamine Amido-Ligase (Amp-Forming) (EC 6.3.5.2), encoded by vdn:NCTC11831_00180.
- Thioguanine + PRPP ⇌ 6-Thioguanosine monophosphate + PPi + H+ in the cytosol. 6-Thioguanosine Monophosphate:Diphosphate Phospho-D-Ribosyltransferase (EC 2.4.2.8), encoded by vat:B7L28_02600.

Genes: vrm:44547418_00425, vat:B7L28_02600, cnr:EB819_00155, pya:PYCH_13820, vat:B7L28_05165, vdn:NCTC11831_00180